NAD metabolism in Succiniclasticum ruminis DSM 9236
Subsystem of AGORA2 Succiniclasticum ruminis DSM 9236, a genome-scale metabolic model of Succiniclasticum ruminis DSM 9236, version 2.01. It holds 11 reactions and 10 genes.

- ATP + Nicotinamide adenine dinucleotide -> ADP + proton + Nicotinamide adenine dinucleotide phosphate in the cytosol. NAD Kinase (EC 2.7.1.23), encoded by BM159_RS07540.
- dTTP + Nicotinamide adenine dinucleotide -> dTDP + proton + Nicotinamide adenine dinucleotide phosphate in the cytosol. NAD kinase (dTTP) (EC 2.7.1.23), encoded by BM159_RS07540.
- hydrogenphosphate + N-Ribosylnicotinamide <-> proton + Nicotinamide + alpha-D-Ribose 1-phosphate in the cytosol. Purine-Nucleoside Phosphorylase (EC 2.4.2.-, 2.4.2.1), encoded by BM159_RS04195.
- Water + Nicotinamide -> Nicotinate + Ammonium in the cytosol. nicotinamidase (EC 3.5.1.19), encoded by BM159_RS05285.
- proton + Nicotinate + 5-Phospho-alpha-D-ribose 1-diphosphate -> Nicotinate D-ribonucleotide + Diphosphate in the cytosol. NAPRTase (EC 2.4.2.11), encoded by BM159_RS04510.
- ATP + proton + Nicotinate D-ribonucleotide -> Deamino-NAD+ + Diphosphate in the cytosol. Nicotinate-Nucleotide Adenylyltransferase (EC 2.7.7.1, 2.7.7.18), encoded by BM159_RS01085.
- ATP + Deamino-NAD+ + Ammonium -> AMP + proton + Nicotinamide adenine dinucleotide + Diphosphate in the cytosol. NAD synthase (nh3) (EC 6.3.1.5, 6.3.5.1), encoded by BM159_RS02290.
- ATP + Deamino-NAD+ + L-glutamine + Water -> AMP + L-glutamate + proton + Nicotinamide adenine dinucleotide + Diphosphate in the cytosol. NAD Synthase (Glutamine-Hydrolysing) (EC 6.3.5.1), encoded by BM159_RS02290.
- 5,6-Dimethylbenzimidazole + Nicotinate D-ribonucleotide -> N1-(5-Phospho-alpha-D-ribosyl)-5,6-dimethylbenzimidazole + proton + Nicotinate in the cytosol. Nicotinate-nucleotide dimethylbenzimidazole phosphoribosyltransferase (EC 2.4.2.21), encoded by BM159_RS02200 or BM159_RS02190.
- proton + Nicotinate + alpha-D-Ribose 1-phosphate <-> Nicotinate D-ribonucleoside + hydrogenphosphate in the cytosol. nucleotide phosphatase (EC 2.4.2.1), encoded by BM159_RS04195.
- Water + Nicotinate D-ribonucleotide -> Nicotinate D-ribonucleoside + hydrogenphosphate in the cytosol. Nicotinate D-Ribonucleotide Phosphohydrolase (EC 3.1.3.-, 3.1.3.5), encoded by BM159_RS09190 or BM159_RS02095.

Genes: BM159_RS07540, BM159_RS02290, BM159_RS04510, BM159_RS05285, BM159_RS01085, BM159_RS02200, BM159_RS02190, BM159_RS04195, BM159_RS09190, BM159_RS02095